AGORA2 Escherichia coli KTE31: Transport, periplasmatic (part 1 of 6)
Organism: Escherichia coli KTE31
1072 reactions.

1. 1-hydroxy S-ibuprofen-glucuronide diffusion extracellular to periplasm (1HIBUPGLU_Stex)
   1-hydroxy S-ibuprofen-glucuronide [extracellular space] ⇌ 1-hydroxy S-ibuprofen-glucuronide [periplasm]

2. Glucuronate transport in via proton symport (in),1-hydroxy S-ibuprofen-glucuronide, periplasmatic (1HIBUPGLU_St2pp)
   1-hydroxy S-ibuprofen-glucuronide [periplasm] + proton [periplasm] → 1-hydroxy S-ibuprofen-glucuronide [cytosol] + proton [cytosol]

3. beta-glucuronidase reaction product export,1-hydroxy S-ibuprofen, periplasmatic (1HIBUP_Stepp)
   1-hydroxy S-ibuprofen [cytosol] → 1-hydroxy S-ibuprofen [periplasm]

4. 1-hydroxy S-ibuprofen diffusion extracellular to periplasm (1HIBUP_Stex)
   1-hydroxy S-ibuprofen [extracellular space] ⇌ 1-hydroxy S-ibuprofen [periplasm]

5. 1-OH-midazolam-glucuronide diffusion extracellular to periplasm (1HMDGLUCtex)
   1-OH-midazolam-glucuronide [extracellular space] ⇌ 1-OH-midazolam-glucuronide [periplasm]

6. Glucuronate transport in via proton symport 1-OH-midazolam-glucuronide, periplasmatic (1HMDGLUCt2pp)
   1-OH-midazolam-glucuronide [periplasm] + proton [periplasm] → 1-OH-midazolam-glucuronide [cytosol] + proton [cytosol]

7. beta-glucuronidase reaction product export 1-OH-midazolam, periplasmatic (1OHMDZtepp)
   1-OH-midazolam [cytosol] → 1-OH-midazolam [periplasm]

8. 1-OH-midazolam diffusion extracellular to periplasm (1OHMDZtex)
   1-OH-midazolam [extracellular space] ⇌ 1-OH-midazolam [periplasm]

9. 2-Dehydro-3-deoxy-D-gluconate diffusion extracellular to periplasm (2DDGLCNtex)
   2-Dehydro-3-deoxy-D-gluconate [extracellular space] ⇌ 2-Dehydro-3-deoxy-D-gluconate [periplasm]

10. 2-dehydro-3-deoxy-D-gluconate transport via proton symport, reversible, periplasmatic (DDGLCNt2rpp)
   2-Dehydro-3-deoxy-D-gluconate [periplasm] + proton [periplasm] ⇌ 2-Dehydro-3-deoxy-D-gluconate [cytosol] + proton [cytosol]

11. 2-Demethylmenaquinone 8 diffusion extracellular to periplasm (2DMMQ8tex)
   2-Demethylmenaquinone 8 [extracellular space] ⇌ 2-Demethylmenaquinone 8 [periplasm]

12. 2-Demethylmenaquinone 8 uptake via ABC transporter, periplasmatic (2DMMQ8abcpp)
   2-Demethylmenaquinone 8 [periplasm] + ATP [cytosol] + Water [cytosol] → 2-Demethylmenaquinone 8 [cytosol] + ADP [cytosol] + proton [cytosol] + hydrogenphosphate [cytosol]

13. 2-hydroxy-atorvastatin-acyl-glucuronide diffusion extracellular to periplasm (2HATVACIDGLUCtex)
   2-hydroxy-atorvastatin-acyl-glucuronide [extracellular space] ⇌ 2-hydroxy-atorvastatin-acyl-glucuronide [periplasm]

14. Glucuronate transport in via proton symport 2-hydroxy-atorvastatin-acyl-glucuronide, periplasmatic (2HATVACIDGLUCt2pp)
   2-hydroxy-atorvastatin-acyl-glucuronide [periplasm] + proton [periplasm] → 2-hydroxy-atorvastatin-acyl-glucuronide [cytosol] + proton [cytosol]

15. beta-glucuronidase reaction product export 2-hydroxy-atorvastatin-acid / ortho-hydroxy-atorvastatin acid, periplasmatic (2HATVACIDtepp)
   2-hydroxy-atorvastatin-acid / ortho-hydroxy-atorvastatin acid [cytosol] → 2-hydroxy-atorvastatin-acid / ortho-hydroxy-atorvastatin acid [periplasm]

16. 2-hydroxy-atorvastatin-acid / ortho-hydroxy-atorvastatin acid diffusion extracellular to periplasm (2HATVACIDtex)
   2-hydroxy-atorvastatin-acid / ortho-hydroxy-atorvastatin acid [extracellular space] ⇌ 2-hydroxy-atorvastatin-acid / ortho-hydroxy-atorvastatin acid [periplasm]

17. 2-hydroxy-atorvastatin-lactone-glucuronide diffusion extracellular to periplasm (2HATVLACGLUCtex)
   2-hydroxy-atorvastatin-lactone-glucuronide [extracellular space] ⇌ 2-hydroxy-atorvastatin-lactone-glucuronide [periplasm]

18. Glucuronate transport in via proton symport 2-hydroxy-atorvastatin-lactone-glucuronide, periplasmatic (2HATVLACGLUCt2pp)
   2-hydroxy-atorvastatin-lactone-glucuronide [periplasm] + proton [periplasm] → 2-hydroxy-atorvastatin-lactone-glucuronide [cytosol] + proton [cytosol]

19. beta-glucuronidase reaction product export 2-hydroxy-atorvastatin-lactone / ortho-hydroxy-atorvastatin lactone, periplasmatic (2HATVLACtepp)
   2-hydroxy-atorvastatin-lactone / ortho-hydroxy-atorvastatin lactone [cytosol] → 2-hydroxy-atorvastatin-lactone / ortho-hydroxy-atorvastatin lactone [periplasm]

20. 2-hydroxy-atorvastatin-lactone / ortho-hydroxy-atorvastatin lactone diffusion extracellular to periplasm (2HATVLACtex)
   2-hydroxy-atorvastatin-lactone / ortho-hydroxy-atorvastatin lactone [extracellular space] ⇌ 2-hydroxy-atorvastatin-lactone / ortho-hydroxy-atorvastatin lactone [periplasm]

21. 2-hydroxy S-ibuprofen-glucuronide diffusion extracellular to periplasm (2HIBUPGLU_Stex)
   2-hydroxy S-ibuprofen-glucuronide [extracellular space] ⇌ 2-hydroxy S-ibuprofen-glucuronide [periplasm]

22. Glucuronate transport in via proton symport (in),2-hydroxy S-ibuprofen-glucuronide, periplasmatic (2HIBUPGLU_St2pp)
   2-hydroxy S-ibuprofen-glucuronide [periplasm] + proton [periplasm] → 2-hydroxy S-ibuprofen-glucuronide [cytosol] + proton [cytosol]

23. beta-glucuronidase reaction product export,2-hydroxy-S-ibuprofen, periplasmatic (2HIBUP_Stepp)
   2-hydroxy-S-ibuprofen [cytosol] → 2-hydroxy-S-ibuprofen [periplasm]

24. 2-hydroxy-S-ibuprofen diffusion extracellular to periplasm (2HIBUP_Stex)
   2-hydroxy-S-ibuprofen [extracellular space] ⇌ 2-hydroxy-S-ibuprofen [periplasm]

25. 2-Hydroxyphenylacetate diffusion extracellular to periplasm (2HYOXPLACtex)
   2-Hydroxyphenylacetate [extracellular space] ⇌ 2-Hydroxyphenylacetate [periplasm]

26. 2-Hydroxyphenylacetate transport in via proton symport reversible, periplasmatic (2HYOXPLACt2rpp)
   2-Hydroxyphenylacetate [periplasm] + proton [periplasm] ⇌ 2-Hydroxyphenylacetate [cytosol] + proton [cytosol]

27. 2-Hydroxy Carbamazepine Glucuronide diffusion extracellular to periplasm (2OH_CBZ_GLCtex)
   2-Hydroxy Carbamazepine Glucuronide [extracellular space] ⇌ 2-Hydroxy Carbamazepine Glucuronide [periplasm]

28. Glucuronate transport in via proton symport 2-Hydroxy Carbamazepine Glucuronide, periplasmatic (2OH_CBZ_GLCt2pp)
   2-Hydroxy Carbamazepine Glucuronide [periplasm] + proton [periplasm] → 2-Hydroxy Carbamazepine Glucuronide [cytosol] + proton [cytosol]

29. beta-glucuronidase reaction product export 2-Hydroxycarbamazepine, periplasmatic (2OH_CBZtepp)
   2-Hydroxycarbamazepine [cytosol] → 2-Hydroxycarbamazepine [periplasm]

30. 2-Hydroxycarbamazepine diffusion extracellular to periplasm (2OH_CBZtex)
   2-Hydroxycarbamazepine [extracellular space] ⇌ 2-Hydroxycarbamazepine [periplasm]

31. 2-Hydroxymetronidazole Glucuronide diffusion extracellular to periplasm (2OH_MTZ_GLCtex)
   2-Hydroxymetronidazole Glucuronide [extracellular space] ⇌ 2-Hydroxymetronidazole Glucuronide [periplasm]

32. Glucuronate transport in via proton symport 2-Hydroxymetronidazole Glucuronide, periplasmatic (2OH_MTZ_GLCt2pp)
   2-Hydroxymetronidazole Glucuronide [periplasm] + proton [periplasm] → 2-Hydroxymetronidazole Glucuronide [cytosol] + proton [cytosol]

33. beta-glucuronidase reaction product export 2-Hydroxymetronidazole, periplasmatic (2OH_MTZtepp)
   2-Hydroxymetronidazole [cytosol] → 2-Hydroxymetronidazole [periplasm]

34. 2-Hydroxymetronidazole diffusion extracellular to periplasm (2OH_MTZtex)
   2-Hydroxymetronidazole [extracellular space] ⇌ 2-Hydroxymetronidazole [periplasm]

35. L-dopa diffusion extracellular to periplasm (34DHPHEtex)
   L-dopa [extracellular space] ⇌ L-dopa [periplasm]

36. L-Dopa/Dopamine antiport, periplasmatic (DOPA34DHPHEtpp)
   L-dopa [periplasm] + Dopamine [cytosol] ⇌ L-dopa [cytosol] + Dopamine [periplasm]

37. Dopamine diffusion extracellular to periplasm (DOPAtex)
   Dopamine [extracellular space] ⇌ Dopamine [periplasm]

38. 3-hydroxy S-ibuprofen-glucuronide diffusion extracellular to periplasm (3HIBUPGLU_Stex)
   3-hydroxy S-ibuprofen-glucuronide [extracellular space] ⇌ 3-hydroxy S-ibuprofen-glucuronide [periplasm]

39. Glucuronate transport in via proton symport (in),3-hydroxy S-ibuprofen-glucuronide, periplasmatic (3HIBUPGLU_St2pp)
   3-hydroxy S-ibuprofen-glucuronide [periplasm] + proton [periplasm] → 3-hydroxy S-ibuprofen-glucuronide [cytosol] + proton [cytosol]

40. beta-glucuronidase reaction product export,3-hydroxy S-ibuprofen, periplasmatic (3HIBUP_Stepp)
   3-hydroxy S-ibuprofen [cytosol] → 3-hydroxy S-ibuprofen [periplasm]

41. 3-hydroxy S-ibuprofen diffusion extracellular to periplasm (3HIBUP_Stex)
   3-hydroxy S-ibuprofen [extracellular space] ⇌ 3-hydroxy S-ibuprofen [periplasm]

42. beta-glucuronidase reaction product export 3-methoxy-acetaminophen, periplasmatic (3MEACMPtepp)
   3-methoxy-acetaminophen [cytosol] → 3-methoxy-acetaminophen [periplasm]

43. 3-methoxy-acetaminophen diffusion extracellular to periplasm (3MEACMPtex)
   3-methoxy-acetaminophen [extracellular space] ⇌ 3-methoxy-acetaminophen [periplasm]

44. 3-Hydroxy Carbamazepine Glucuronide diffusion extracellular to periplasm (3OH_CBZ_GLCtex)
   3-Hydroxy Carbamazepine Glucuronide [extracellular space] ⇌ 3-Hydroxy Carbamazepine Glucuronide [periplasm]

45. Glucuronate transport in via proton symport 3-Hydroxy Carbamazepine Glucuronide, periplasmatic (3OH_CBZ_GLCt2pp)
   3-Hydroxy Carbamazepine Glucuronide [periplasm] + proton [periplasm] → 3-Hydroxy Carbamazepine Glucuronide [cytosol] + proton [cytosol]

46. beta-glucuronidase reaction product export 3-Hydroxycarbamazepine, periplasmatic (3OH_CBZtepp)
   3-Hydroxycarbamazepine [cytosol] → 3-Hydroxycarbamazepine [periplasm]

47. 3-Hydroxycarbamazepine diffusion extracellular to periplasm (3OH_CBZtex)
   3-Hydroxycarbamazepine [extracellular space] ⇌ 3-Hydroxycarbamazepine [periplasm]

48. 3-Hydroxydesloratadine Glucuronide diffusion extracellular to periplasm (3OH_DLOR_GLCtex)
   3-Hydroxydesloratadine Glucuronide [extracellular space] ⇌ 3-Hydroxydesloratadine Glucuronide [periplasm]

49. Glucuronate transport in via proton symport 3-Hydroxydesloratadine Glucuronide, periplasmatic (3OH_DLOR_GLCt2pp)
   3-Hydroxydesloratadine Glucuronide [periplasm] + proton [periplasm] → 3-Hydroxydesloratadine Glucuronide [cytosol] + proton [cytosol]

50. beta-glucuronidase reaction product export 3-Hydroxydesloratadine, periplasmatic (3OH_DLORtepp)
   3-Hydroxydesloratadine [cytosol] → 3-Hydroxydesloratadine [periplasm]

51. 3-Hydroxydesloratadine diffusion extracellular to periplasm (3OH_DLORtex)
   3-Hydroxydesloratadine [extracellular space] ⇌ 3-Hydroxydesloratadine [periplasm]

52. 3-Hydroxy N-Desethylamiodarone Glucuronide (3-Hydroxy_MDEA_Glc) (M15) diffusion extracellular to periplasm (3OH_MDEA_GLCtex)
   3-Hydroxy N-Desethylamiodarone Glucuronide (3-Hydroxy_MDEA_Glc) (M15) [extracellular space] ⇌ 3-Hydroxy N-Desethylamiodarone Glucuronide (3-Hydroxy_MDEA_Glc) (M15) [periplasm]

53. Glucuronate transport in via proton symport 3-Hydroxy N-Desethylamiodarone Glucuronide (3-Hydroxy_MDEA_Glc) (M15), periplasmatic (3OH_MDEA_GLCt2pp)
   3-Hydroxy N-Desethylamiodarone Glucuronide (3-Hydroxy_MDEA_Glc) (M15) [periplasm] + proton [periplasm] → 3-Hydroxy N-Desethylamiodarone Glucuronide (3-Hydroxy_MDEA_Glc) (M15) [cytosol] + proton [cytosol]

54. beta-glucuronidase reaction product export 3-Hydroxy N-Desethylamiodarone (3-Hydroxy_MDEA) (M8), periplasmatic (3OH_MDEAtepp)
   3-Hydroxy N-Desethylamiodarone (3-Hydroxy_MDEA) (M8) [cytosol] → 3-Hydroxy N-Desethylamiodarone (3-Hydroxy_MDEA) (M8) [periplasm]

55. 3-Hydroxy N-Desethylamiodarone (3-Hydroxy_MDEA) (M8) diffusion extracellular to periplasm (3OH_MDEAtex)
   3-Hydroxy N-Desethylamiodarone (3-Hydroxy_MDEA) (M8) [extracellular space] ⇌ 3-Hydroxy N-Desethylamiodarone (3-Hydroxy_MDEA) (M8) [periplasm]

56. 3-Hydroxymorphinan O-Glucuronide diffusion extracellular to periplasm (3OH_MXN_GLCtex)
   3-Hydroxymorphinan O-Glucuronide [extracellular space] ⇌ 3-Hydroxymorphinan O-Glucuronide [periplasm]

57. Glucuronate transport in via proton symport 3-Hydroxymorphinan O-Glucuronide, periplasmatic (3OH_MXN_GLCt2pp)
   3-Hydroxymorphinan O-Glucuronide [periplasm] + proton [periplasm] → 3-Hydroxymorphinan O-Glucuronide [cytosol] + proton [cytosol]

58. beta-glucuronidase reaction product export 3-Hydroxymorphinan, periplasmatic (3OH_MXNtepp)
   3-Hydroxymorphinan [cytosol] → 3-Hydroxymorphinan [periplasm]

59. 3-Hydroxymorphinan diffusion extracellular to periplasm (3OH_MXNtex)
   3-Hydroxymorphinan [extracellular space] ⇌ 3-Hydroxymorphinan [periplasm]

60. 4-Aminobutanoate diffusion extracellular to periplasm (4ABUTtex)
   4-Aminobutanoate [extracellular space] ⇌ 4-Aminobutanoate [periplasm]

61. 4-aminobutyrate reversible transport in via proton symport, irreversible, periplasmatic (ABUTt2pp)
   4-Aminobutanoate [periplasm] + proton [periplasm] → 4-Aminobutanoate [cytosol] + proton [cytosol]

62. 4-aminobutyrate/glutamate antiport, periplasmatic (GLUABUTt7pp)
   4-Aminobutanoate [cytosol] + L-glutamate [periplasm] ⇌ 4-Aminobutanoate [periplasm] + L-glutamate [cytosol]

63. 4-Dehydroxytempol 1-O-Glucuronide diffusion extracellular to periplasm (4DH_TPNO_1GLCtex)
   4-Dehydroxytempol 1-O-Glucuronide [extracellular space] ⇌ 4-Dehydroxytempol 1-O-Glucuronide [periplasm]

64. Glucuronate transport in via proton symport 4-Dehydroxytempol 1-O-Glucuronide, periplasmatic (4DH_TPNO_1GLCt2pp)
   4-Dehydroxytempol 1-O-Glucuronide [periplasm] + proton [periplasm] → 4-Dehydroxytempol 1-O-Glucuronide [cytosol] + proton [cytosol]

65. beta-glucuronidase reaction product export 4-Dehydroxytempol, periplasmatic (4DH_TPNOtepp)
   4-Dehydroxytempol [cytosol] → 4-Dehydroxytempol [periplasm]

66. 4-Dehydroxytempol diffusion extracellular to periplasm (4DH_TPNOtex)
   4-Dehydroxytempol [extracellular space] ⇌ 4-Dehydroxytempol [periplasm]

67. 4-OH-midazolam-glucuronide diffusion extracellular to periplasm (4HMDGLUCtex)
   4-OH-midazolam-glucuronide [extracellular space] ⇌ 4-OH-midazolam-glucuronide [periplasm]

68. Glucuronate transport in via proton symport 4-OH-midazolam-glucuronide, periplasmatic (4HMDGLUCt2pp)
   4-OH-midazolam-glucuronide [periplasm] + proton [periplasm] → 4-OH-midazolam-glucuronide [cytosol] + proton [cytosol]

69. beta-glucuronidase reaction product export 4-OH-midazolam, periplasmatic (4OHMDZtepp)
   4-OH-midazolam [cytosol] → 4-OH-midazolam [periplasm]

70. 4-OH-midazolam diffusion extracellular to periplasm (4OHMDZtex)
   4-OH-midazolam [extracellular space] ⇌ 4-OH-midazolam [periplasm]

71. 4-Hydroxydiclofenac Glucuronide diffusion extracellular to periplasm (4OH_DCF_GLCtex)
   4-Hydroxydiclofenac Glucuronide [extracellular space] ⇌ 4-Hydroxydiclofenac Glucuronide [periplasm]

72. Glucuronate transport in via proton symport 4-Hydroxydiclofenac Glucuronide, periplasmatic (4OH_DCF_GLCt2pp)
   4-Hydroxydiclofenac Glucuronide [periplasm] + proton [periplasm] → 4-Hydroxydiclofenac Glucuronide [cytosol] + proton [cytosol]

73. beta-glucuronidase reaction product export 4-Hydroxydiclofenac, periplasmatic (4OH_DCFtepp)
   4-Hydroxydiclofenac [cytosol] → 4-Hydroxydiclofenac [periplasm]

74. 4-Hydroxydiclofenac diffusion extracellular to periplasm (4OH_DCFtex)
   4-Hydroxydiclofenac [extracellular space] ⇌ 4-Hydroxydiclofenac [periplasm]

75. 4-Hydroxybenzyl Ketoprofen Glucuronide diffusion extracellular to periplasm (4OH_KP_GLCtex)
   4-Hydroxybenzyl Ketoprofen Glucuronide [extracellular space] ⇌ 4-Hydroxybenzyl Ketoprofen Glucuronide [periplasm]

76. Glucuronate transport in via proton symport 4-Hydroxybenzyl Ketoprofen Glucuronide, periplasmatic (4OH_KP_GLCt2pp)
   4-Hydroxybenzyl Ketoprofen Glucuronide [periplasm] + proton [periplasm] → 4-Hydroxybenzyl Ketoprofen Glucuronide [cytosol] + proton [cytosol]

77. beta-glucuronidase reaction product export 4-Hydroxybenzyl Ketoprofen, periplasmatic (4OH_KPtepp)
   4-Hydroxybenzyl Ketoprofen [cytosol] → 4-Hydroxybenzyl Ketoprofen [periplasm]

78. 4-Hydroxybenzyl Ketoprofen diffusion extracellular to periplasm (4OH_KPtex)
   4-Hydroxybenzyl Ketoprofen [extracellular space] ⇌ 4-Hydroxybenzyl Ketoprofen [periplasm]

79. 4-Hydroxy Levamisole Glucuronide diffusion extracellular to periplasm (4OH_LEVOLE_GLCtex)
   4-Hydroxy Levamisole Glucuronide [extracellular space] ⇌ 4-Hydroxy Levamisole Glucuronide [periplasm]

80. Glucuronate transport in via proton symport 4-Hydroxy Levamisole Glucuronide, periplasmatic (4OH_LEVOLE_GLCt2pp)
   4-Hydroxy Levamisole Glucuronide [periplasm] + proton [periplasm] → 4-Hydroxy Levamisole Glucuronide [cytosol] + proton [cytosol]

81. beta-glucuronidase reaction product export 4-Hydroxy Levamisole (M1), periplasmatic (4OH_LEVOLEtepp)
   4-Hydroxy Levamisole (M1) [cytosol] → 4-Hydroxy Levamisole (M1) [periplasm]

82. 4-Hydroxy Levamisole (M1) diffusion extracellular to periplasm (4OH_LEVOLEtex)
   4-Hydroxy Levamisole (M1) [extracellular space] ⇌ 4-Hydroxy Levamisole (M1) [periplasm]

83. 4-Hydroxymethamphetamine Glucuronide diffusion extracellular to periplasm (4OH_METH_GLCtex)
   4-Hydroxymethamphetamine Glucuronide [extracellular space] ⇌ 4-Hydroxymethamphetamine Glucuronide [periplasm]

84. Glucuronate transport in via proton symport 4-Hydroxymethamphetamine Glucuronide, periplasmatic (4OH_METH_GLCt2pp)
   4-Hydroxymethamphetamine Glucuronide [periplasm] + proton [periplasm] → 4-Hydroxymethamphetamine Glucuronide [cytosol] + proton [cytosol]

85. beta-glucuronidase reaction product export 4-Hydroxymethamphetamine, periplasmatic (4OH_METHtepp)
   4-Hydroxymethamphetamine [cytosol] → 4-Hydroxymethamphetamine [periplasm]

86. 4-Hydroxymethamphetamine diffusion extracellular to periplasm (4OH_METHtex)
   4-Hydroxymethamphetamine [extracellular space] ⇌ 4-Hydroxymethamphetamine [periplasm]

87. 4-Hydroxypropranolol Glucuronide diffusion extracellular to periplasm (4OH_PROPL_GLCtex)
   4-Hydroxypropranolol Glucuronide [extracellular space] ⇌ 4-Hydroxypropranolol Glucuronide [periplasm]

88. Glucuronate transport in via proton symport 4-Hydroxypropranolol Glucuronide, periplasmatic (4OH_PROPL_GLCt2pp)
   4-Hydroxypropranolol Glucuronide [periplasm] + proton [periplasm] → 4-Hydroxypropranolol Glucuronide [cytosol] + proton [cytosol]

89. beta-glucuronidase reaction product export 4-Hydroxypropanolol, periplasmatic (4OH_PROPLtepp)
   4-Hydroxypropanolol [cytosol] → 4-Hydroxypropanolol [periplasm]

90. 4-Hydroxypropanolol diffusion extracellular to periplasm (4OH_PROPLtex)
   4-Hydroxypropanolol [extracellular space] ⇌ 4-Hydroxypropanolol [periplasm]

91. 4-Hydroxy Triazolam Glucuronide diffusion extracellular to periplasm (4OH_TRZ_GLCtex)
   4-Hydroxy Triazolam Glucuronide [extracellular space] ⇌ 4-Hydroxy Triazolam Glucuronide [periplasm]

92. Glucuronate transport in via proton symport 4-Hydroxy Triazolam Glucuronide, periplasmatic (4OH_TRZ_GLCt2pp)
   4-Hydroxy Triazolam Glucuronide [periplasm] + proton [periplasm] → 4-Hydroxy Triazolam Glucuronide [cytosol] + proton [cytosol]

93. beta-glucuronidase reaction product export 4-Hydroxytriazolam, periplasmatic (4OH_TRZtepp)
   4-Hydroxytriazolam [cytosol] → 4-Hydroxytriazolam [periplasm]

94. 4-Hydroxytriazolam diffusion extracellular to periplasm (4OH_TRZtex)
   4-Hydroxytriazolam [extracellular space] ⇌ 4-Hydroxytriazolam [periplasm]

95. 4-Hydroxyvoriconazole Glucuronide diffusion extracellular to periplasm (4OH_VCZ_GLCtex)
   4-Hydroxyvoriconazole Glucuronide [extracellular space] ⇌ 4-Hydroxyvoriconazole Glucuronide [periplasm]

96. Glucuronate transport in via proton symport 4-Hydroxyvoriconazole Glucuronide, periplasmatic (4OH_VCZ_GLCt2pp)
   4-Hydroxyvoriconazole Glucuronide [periplasm] + proton [periplasm] → 4-Hydroxyvoriconazole Glucuronide [cytosol] + proton [cytosol]

97. beta-glucuronidase reaction product export 4-Hydroxyvoriconazole, periplasmatic (4OH_VCZtepp)
   4-Hydroxyvoriconazole [cytosol] → 4-Hydroxyvoriconazole [periplasm]

98. 4-Hydroxyvoriconazole diffusion extracellular to periplasm (4OH_VCZtex)
   4-Hydroxyvoriconazole [extracellular space] ⇌ 4-Hydroxyvoriconazole [periplasm]

99. 5-aminosalicylic acid (Mesalamine) diffusion extracellular to periplasm (5ASAtex)
   5-Aminosalicylic Acid (Mesalamine) [extracellular space] ⇌ 5-Aminosalicylic Acid (Mesalamine) [periplasm]

100. 5-aminosalicylic acid permease, periplasmatic (5ASAppp)
   5-Aminosalicylic Acid (Mesalamine) [periplasm] ⇌ 5-Aminosalicylic Acid (Mesalamine) [cytosol]

101. 5-Fluorouracil diffusion extracellular to periplasm (5FURAtex)
   5-Fluorouracil [extracellular space] ⇌ 5-Fluorouracil [periplasm]

102. 5-Fluorouracil transport via Faciliated Diffusion, periplasmatic (5FURAtpp)
   5-Fluorouracil [periplasm] ⇌ 5-Fluorouracil [cytosol]

103. 5-hydroxy-fluvastatin-glucuronide diffusion extracellular to periplasm (5OHFVSGLUtex)
   5-hydroxy-fluvastatin-glucuronide [extracellular space] ⇌ 5-hydroxy-fluvastatin-glucuronide [periplasm]

104. Glucuronate transport in via proton symport 5-hydroxy-fluvastatin-glucuronide, periplasmatic (5OHFVSGLUt2pp)
   5-hydroxy-fluvastatin-glucuronide [periplasm] + proton [periplasm] → 5-hydroxy-fluvastatin-glucuronide [cytosol] + proton [cytosol]

105. beta-glucuronidase reaction product export 5-hydroxy-fluvastatin, periplasmatic (5OHFVStepp)
   5-hydroxy-fluvastatin [cytosol] → 5-hydroxy-fluvastatin [periplasm]

106. 5-hydroxy-fluvastatin diffusion extracellular to periplasm (5OHFVStex)
   5-hydroxy-fluvastatin [extracellular space] ⇌ 5-hydroxy-fluvastatin [periplasm]

107. 5-Hydroxy-Sulfapyridine-O-Glucuronide diffusion extracellular to periplasm (5OH_SULFP_GLCtex)
   5-Hydroxy-Sulfapyridine-O-Glucuronide [extracellular space] ⇌ 5-Hydroxy-Sulfapyridine-O-Glucuronide [periplasm]

108. Glucuronate transport in via proton symport 5-Hydroxy-Sulfapyridine-O-Glucuronide, periplasmatic (5OH_SULFP_GLCt2pp)
   5-Hydroxy-Sulfapyridine-O-Glucuronide [periplasm] + proton [periplasm] → 5-Hydroxy-Sulfapyridine-O-Glucuronide [cytosol] + proton [cytosol]

109. beta-glucuronidase reaction product export 5-Hydroxy-Sulfapyridine, periplasmatic (5OH_SULFPtepp)
   5-Hydroxy-Sulfapyridine [cytosol] → 5-Hydroxy-Sulfapyridine [periplasm]

110. 5-Hydroxy-Sulfapyridine diffusion extracellular to periplasm (5OH_SULFPtex)
   5-Hydroxy-Sulfapyridine [extracellular space] ⇌ 5-Hydroxy-Sulfapyridine [periplasm]

111. 6-beta-OH-gliclazide-glucuronide diffusion extracellular to periplasm (6BHGLZGLCtex)
   6-beta-OH-gliclazide-glucuronide [extracellular space] ⇌ 6-beta-OH-gliclazide-glucuronide [periplasm]

112. Glucuronate transport in via proton symport 6-beta-OH-gliclazide-glucuronide, periplasmatic (6BHGLZGLCt2pp)
   6-beta-OH-gliclazide-glucuronide [periplasm] + proton [periplasm] → 6-beta-OH-gliclazide-glucuronide [cytosol] + proton [cytosol]

113. beta-glucuronidase reaction product export 6-beta-OH-gliclazide, periplasmatic (6BHGLZtepp)
   6-beta-OH-gliclazide [cytosol] → 6-beta-OH-gliclazide [periplasm]

114. 6-beta-OH-gliclazide diffusion extracellular to periplasm (6BHGLZtex)
   6-beta-OH-gliclazide [extracellular space] ⇌ 6-beta-OH-gliclazide [periplasm]

115. 6-hydroxy-fluvastatin-glucuronide diffusion extracellular to periplasm (6OHFVSGLUtex)
   6-hydroxy-fluvastatin-glucuronide [extracellular space] ⇌ 6-hydroxy-fluvastatin-glucuronide [periplasm]

116. Glucuronate transport in via proton symport 6-hydroxy-fluvastatin-glucuronide, periplasmatic (6OHFVSGLUt2pp)
   6-hydroxy-fluvastatin-glucuronide [periplasm] + proton [periplasm] → 6-hydroxy-fluvastatin-glucuronide [cytosol] + proton [cytosol]

117. beta-glucuronidase reaction product export 6-hydroxy-fluvastatin, periplasmatic (6OHFVStepp)
   6-hydroxy-fluvastatin [cytosol] → 6-hydroxy-fluvastatin [periplasm]

118. 6-hydroxy-fluvastatin diffusion extracellular to periplasm (6OHFVStex)
   6-hydroxy-fluvastatin [extracellular space] ⇌ 6-hydroxy-fluvastatin [periplasm]

119. 7-Aminoclonazepam diffusion extracellular to periplasm (7A_CZPtex)
   7-Aminoclonazepam [extracellular space] ⇌ 7-Aminoclonazepam [periplasm]

120. 7-beta-OH-gliclazide-glucuronide diffusion extracellular to periplasm (7BHGLZGLCtex)
   7-beta-OH-gliclazide-glucuronide [extracellular space] ⇌ 7-beta-OH-gliclazide-glucuronide [periplasm]

121. Glucuronate transport in via proton symport (in),7-beta-OH-gliclazide-glucuronide, periplasmatic (7BHGLZGLCt2pp)
   7-beta-OH-gliclazide-glucuronide [periplasm] + proton [periplasm] → 7-beta-OH-gliclazide-glucuronide [cytosol] + proton [cytosol]

122. beta-glucuronidase reaction product export,7-beta-OH-gliclazide, periplasmatic (7BHGLZtepp)
   7-beta-OH-gliclazide [cytosol] → 7-beta-OH-gliclazide [periplasm]

123. 7-beta-OH-gliclazide diffusion extracellular to periplasm (7BHGLZtex)
   7-beta-OH-gliclazide [extracellular space] ⇌ 7-beta-OH-gliclazide [periplasm]

124. 7-hydroxy-Efavirenz Glucuronide diffusion extracellular to periplasm (7OH_EFV_GLCtex)
   7-hydroxy-Efavirenz Glucuronide [extracellular space] ⇌ 7-hydroxy-Efavirenz Glucuronide [periplasm]

125. Glucuronate transport in via proton symport 7-hydroxy-Efavirenz Glucuronide, periplasmatic (7OH_EFV_GLCt2pp)
   7-hydroxy-Efavirenz Glucuronide [periplasm] + proton [periplasm] → 7-hydroxy-Efavirenz Glucuronide [cytosol] + proton [cytosol]

126. beta-glucuronidase reaction product export 7-hydroxy-Efavirenz, periplasmatic (7OH_EFVtepp)
   7-hydroxy-Efavirenz [cytosol] → 7-hydroxy-Efavirenz [periplasm]

127. 7-hydroxy-Efavirenz diffusion extracellular to periplasm (7OH_EFVtex)
   7-hydroxy-Efavirenz [extracellular space] ⇌ 7-hydroxy-Efavirenz [periplasm]

128. 8,14-Dihydroxyefavirenz Glucuronide diffusion extracellular to periplasm (814DIOH_EFV_GLCtex)
   8,14-Dihydroxyefavirenz Glucuronide [extracellular space] ⇌ 8,14-Dihydroxyefavirenz Glucuronide [periplasm]

129. Glucuronate transport in via proton symport 8 14-Dihydroxyefavirenz Glucuronide, periplasmatic (814DIOH_EFV_GLCt2pp)
   8,14-Dihydroxyefavirenz Glucuronide [periplasm] + proton [periplasm] → 8,14-Dihydroxyefavirenz Glucuronide [cytosol] + proton [cytosol]

130. beta-glucuronidase reaction product export 8 14-Dihydroxyefavirenz, periplasmatic (814DIOH_EFVtepp)
   8,14-Dihydroxyefavirenz [cytosol] → 8,14-Dihydroxyefavirenz [periplasm]

131. 8,14-Dihydroxyefavirenz diffusion extracellular to periplasm (814DIOH_EFVtex)
   8,14-Dihydroxyefavirenz [extracellular space] ⇌ 8,14-Dihydroxyefavirenz [periplasm]

132. 8-hydroxy-Efavirenz Glucuronide diffusion extracellular to periplasm (8OH_EFV_GLCtex)
   8-hydroxy-Efavirenz Glucuronide [extracellular space] ⇌ 8-hydroxy-Efavirenz Glucuronide [periplasm]

133. Glucuronate transport in via proton symport 8-hydroxy-Efavirenz Glucuronide, periplasmatic (8OH_EFV_GLCt2pp)
   8-hydroxy-Efavirenz Glucuronide [periplasm] + proton [periplasm] → 8-hydroxy-Efavirenz Glucuronide [cytosol] + proton [cytosol]

134. beta-glucuronidase reaction product export 8-hydroxy-Efavirenz, periplasmatic (8OH_EFVtepp)
   8-hydroxy-Efavirenz [cytosol] → 8-hydroxy-Efavirenz [periplasm]

135. 8-hydroxy-Efavirenz diffusion extracellular to periplasm (8OH_EFVtex)
   8-hydroxy-Efavirenz [extracellular space] ⇌ 8-hydroxy-Efavirenz [periplasm]

136. N-Acetyl-5-Aminosalicylic Acid permease, periplasmatic (AC5ASAppp)
   N-Acetyl-5-Aminosalicylic Acid [cytosol] ⇌ N-Acetyl-5-Aminosalicylic Acid [periplasm]

137. N-Acetyl-5-Aminosalicylic Acid diffusion extracellular to periplasm (AC5ASAtex)
   N-Acetyl-5-Aminosalicylic Acid [extracellular space] ⇌ N-Acetyl-5-Aminosalicylic Acid [periplasm]

138. acetoacetate diffusion extracellular to periplasm (ACACtex)
   Acetoacetate [extracellular space] ⇌ Acetoacetate [periplasm]

139. Acetoacetate Transport via Proton Symport, periplasmatic (ACACt2pp)
   Acetoacetate [periplasm] + proton [periplasm] ⇌ Acetoacetate [cytosol] + proton [cytosol]

140. acetaldehyde diffusion extracellular to periplasm (ACALDtex)
   Acetaldehyde [extracellular space] ⇌ Acetaldehyde [periplasm]

141. Acetaldehyde Reversible Transport, periplasmatic (ACALDtpp)
   Acetaldehyde [periplasm] ⇌ Acetaldehyde [cytosol]

142. N-acetyl-D-glucosamine diffusion extracellular to periplasm (ACGAMtex)
   N-acetyl-D-glucosamine [extracellular space] ⇌ N-acetyl-D-glucosamine [periplasm]

143. N-Acetyl-D-glucosamine transport via PEP:Pyr PTS, periplasmatic (ACGAptspp)
   N-acetyl-D-glucosamine [periplasm] + Phosphoenolpyruvate [cytosol] → N-acetyl-D-glucosamine 6-phosphate(2-) [cytosol] + Pyruvate [cytosol]

144. N-Acetylisoniazid permease, periplasmatic (ACISNZDppp)
   N-Acetylisoniazid [cytosol] ⇌ N-Acetylisoniazid [periplasm]

145. N-Acetylisoniazid diffusion extracellular to periplasm (ACISNZDtex)
   N-Acetylisoniazid [extracellular space] ⇌ N-Acetylisoniazid [periplasm]

146. Acetaminophen glucuronide diffusion extracellular to periplasm (ACMPGLUtex)
   Acetaminophen glucuronide [extracellular space] ⇌ Acetaminophen glucuronide [periplasm]

147. Glucuronate transport in via proton symport Acetaminophen glucuronide, periplasmatic (ACMPGLUt2pp)
   Acetaminophen glucuronide [periplasm] + proton [periplasm] → Acetaminophen glucuronide [cytosol] + proton [cytosol]

148. Acetaminophen Glucuronide diffusion extracellular to periplasm (ACMP_GLCtex)
   Acetaminophen Glucuronide [extracellular space] ⇌ Acetaminophen Glucuronide [periplasm]

149. Glucuronate transport in via proton symport Acetaminophen Glucuronide, periplasmatic (ACMP_GLCt2pp)
   Acetaminophen Glucuronide [periplasm] + proton [periplasm] → Acetaminophen Glucuronide [cytosol] + proton [cytosol]

150. beta-glucuronidase reaction product export Acetaminophen, periplasmatic (ACMPtepp)
   acetaminophen/ paracetamol [cytosol] → acetaminophen/ paracetamol [periplasm]

151. acetaminophen/ paracetamol diffusion extracellular to periplasm (ACMPtex)
   acetaminophen/ paracetamol [extracellular space] ⇌ acetaminophen/ paracetamol [periplasm]

152. Acetyl 4-Aminobenzoylglycine Glucuronide diffusion extracellular to periplasm (AC_AMN_B_GLY_GLCtex)
   Acetyl 4-Aminobenzoylglycine Glucuronide [extracellular space] ⇌ Acetyl 4-Aminobenzoylglycine Glucuronide [periplasm]

153. Glucuronate transport in via proton symport Acetyl 4-Aminobenzoylglycine Glucuronide, periplasmatic (AC_AMN_B_GLY_GLCt2pp)
   Acetyl 4-Aminobenzoylglycine Glucuronide [periplasm] + proton [periplasm] → Acetyl 4-Aminobenzoylglycine Glucuronide [cytosol] + proton [cytosol]

154. beta-glucuronidase reaction product export Acetyl 4-Aminobenzoylglycine, periplasmatic (AC_AMN_B_GLYtepp)
   Acetyl 4-Aminobenzoylglycine [cytosol] → Acetyl 4-Aminobenzoylglycine [periplasm]

155. Acetyl 4-Aminobenzoylglycine diffusion extracellular to periplasm (AC_AMN_B_GLYtex)
   Acetyl 4-Aminobenzoylglycine [extracellular space] ⇌ Acetyl 4-Aminobenzoylglycine [periplasm]

156. acetate diffusion extracellular to periplasm (ACtex)
   Acetate [extracellular space] ⇌ Acetate [periplasm]

157. acetate transporter, periplasmatic (ACtrpp)
   Acetate [periplasm] ⇌ Acetate [cytosol]

158. Adenosine diffusion extracellular to periplasm (ADNtex)
   Adenosine [extracellular space] ⇌ Adenosine [periplasm]

159. Adenosine Transport Cnt3, periplasmatic (ADNCNT3tcpp)
   Adenosine [periplasm] + proton [periplasm] ⇌ Adenosine [cytosol] + proton [cytosol]

160. Adenosylcobalamin diffusion extracellular to periplasm (ADOCBLtex)
   Adenosylcobalamin [extracellular space] ⇌ Adenosylcobalamin [periplasm]

161. Adenosylcobalamin transport via ABC system, periplasmatic (ADOCBLabcpp)
   Adenosylcobalamin [periplasm] + ATP [cytosol] + Water [cytosol] → Adenosylcobalamin [cytosol] + ADP [cytosol] + proton [cytosol] + hydrogenphosphate [cytosol]

162. 2-Oxoglutarate diffusion extracellular to periplasm (AKGtex)
   2-Oxoglutarate [extracellular space] ⇌ 2-Oxoglutarate [periplasm]

163. 2-oxoglutarate reversible transport via symport, periplasmatic (AKGt2rpp)
   2-Oxoglutarate [periplasm] + proton [periplasm] ⇌ 2-Oxoglutarate [cytosol] + proton [cytosol]

164. L-alanyl-L-aspartate diffusion extracellular to periplasm (ALAASPtex)
   L-alanyl-L-aspartate [extracellular space] ⇌ L-alanyl-L-aspartate [periplasm]

165. L-alanyl-L-aspartate transport via ABC system, periplasmatic (ALAASPabcpp)
   L-alanyl-L-aspartate [periplasm] + ATP [cytosol] + Water [cytosol] → ADP [cytosol] + L-alanyl-L-aspartate [cytosol] + proton [cytosol] + hydrogenphosphate [cytosol]

166. L-alanyl-L-glutamine diffusion extracellular to periplasm (ALAGLNtex)
   L-alanyl-L-glutamine [extracellular space] ⇌ L-alanyl-L-glutamine [periplasm]